# RNA degradation - Lactobacillus delbrueckii subsp. bulgaricus ATCC BAA-365
KEGG pathway lbu03018
Organism: Lactobacillus delbrueckii subsp. bulgaricus ATCC BAA-365 (Prokaryotes > Bacteria > Bacilli > Lactobacillus)
Genes are placed on KEGG's reference pathway by orthology. The organism may not use every step.
Class: Genetic Information Processing > Folding, sorting and degradation

Genes
- LBUL_1209: enolase [K01689; EC 4.2.1.11]
- LBUL_1705: RNAse R [K12573; EC 3.1.13.1]
- LBUL_0313: Superfamily II DNA and RNA helicase [K05592; EC 5.6.2.7]
- LBUL_0744: ATP-dependent DNA helicase, RecQ-like protein [K03654; EC 5.6.2.4]
- LBUL_0536: Predicted membrane-associated HD superfamily hydrolase [K18682; EC 3.1.-.-]
- LBUL_0693: RNase J1 [K12574; EC 3.1.-.-]
- LBUL_0707: Predicted hydrolase of the metallo-beta-lactamase superfamily [K12574; EC 3.1.-.-]
- LBUL_0761: 6-phosphofructokinase [K00850; EC 2.7.1.11]
- LBUL_1227: Molecular chaperone [K04043]
- LBUL_1496: Chaperonin GroEL (HSP60 family) [K04077; EC 5.6.1.7]
- LBUL_0464: Polyphosphate kinase [K00937; EC 2.7.4.1]
